Biosynthesis of various siderophores - Edwardsiella piscicida C07-087
KEGG pathway etc00975
Organism: Edwardsiella piscicida C07-087 (Prokaryotes > Bacteria > Enterobacteria > Edwardsiella)
Derived from the reference map by orthology, which does not show that the pathway is active here.
Class: Metabolism > Biosynthesis of other secondary metabolites

[Reactions]
L-Ornithine <=> D-Ornithine (R00672, EC 5.1.1.12). Catalysed by ornithine racemase: ETAC_14805.

[Other genes on the map]
ETAC_09005: Vibrioferrin amide bond forming protein PvsD [K28704; EC 6.3.2.-]
ETAC_09010: Vibrioferrin decarboxylase protein PvsE [K28705; EC 4.1.1.-]
